One subsystem of Leptolyngbya_sp.O-77 (paromita98/RECONSTRUCTION-OF-GENOME-SCALE-METABOLIC-MODEL), a genome-scale metabolic model of an organism or community that the file does not name: 4 reactions and 1 gene.

reaction | equation | compartment | EC | gene rule | PMID
zeaxanthin,NADH:oxygen oxidoreductase | H+ + O2 + NADH + Zeaxanthin => H2O + NAD + Antheraxanthin | cytosol | 1.14.15.21, 1.14.13.90 | NZ_AP017367_1_4635657_4636745 | -
zeaxanthin,NADH:oxygen oxidoreductase | H+ + O2 + NADH + Antheraxanthin => H2O + NAD + Violaxanthin | cytosol | 1.14.15.21, 1.14.13.90 | NZ_AP017367_1_4635657_4636745 | -
zeaxanthin,NAD(P)H:oxygen oxidoreductase | H+ + O2 + NADPH + Antheraxanthin => H2O + NADP + Violaxanthin | cytosol | 1.14.15.21, 1.14.13.90 | NZ_AP017367_1_4635657_4636745 | -
zeaxanthin,NADPH:oxygen oxidoreductase | H+ + O2 + NADPH + Zeaxanthin => H2O + NADP + Antheraxanthin | cytosol | 1.14.15.21, 1.14.13.90 | NZ_AP017367_1_4635657_4636745 | -

Subsystem: capsanthin and capsorubin biosynthesis